Pathway: Biosynthesis of unsaturated fatty acids - Brucella melitensis ATCC 23457
KEGG pathway bmi01040
Organism: Brucella melitensis ATCC 23457 (Prokaryotes > Bacteria > Alphaproteobacteria > Brucella)
Derived from the reference map by orthology, which does not show that the pathway is active here.
Class: Metabolism > Lipid metabolism

[Reactions]
* Palmitoyl-CoA => Hexadecanoic acid. Palmitoyl-CoA + H2O <=> CoA + Hexadecanoic acid (R01274, EC 3.1.2.2, 3.1.2.20, 3.1.2.-). Catalysed by acyl-CoA thioesterase I: BMEA_A0088; acyl-CoA thioesterase II: tesB (BMEA_A1951); acyl-CoA thioesterase: BMEA_A1561.
